R_gnavus (behzadk/ParaGEM): Lipopolysaccharide Biosynthesis / Recycling
Organism: an organism or community that the file does not name
4 reactions.
The model file names no subsystems; reactions are grouped by the subsystem or pathway that their identifiers have in BiGG, VMH, KEGG or MetaCyc, so a group may be only a fragment of its pathway.

1. Galactosyltransferase LPS O antigen biosynthesis
   Undecaprenyl phosphate + UDPgalactose → UMP + Undecaprenyl-diphosphate-galactose  (cytosol)

2. Rhamnosyl transferase LPS O antigen biosynthesis
   DTDP-L-rhamnose + Undecaprenyl-diphosphate-galactose → DTDP + H+ + Undecaprenyl-diphosphate-galactose-rhamnose  (cytosol)

3. Mannosyl transferase LPS O antigen biosynthesis
   GDP-D-mannose + Undecaprenyl-diphosphate-galactose-rhamnose → GDP + H+ + Undecaprenyl-diphosphate-galactose-rhamnose-mannose  (cytosol)

4. Abequosyl transferase LPS O antigen biosynthesis
   Undecaprenyl-diphosphate-galactose-rhamnose-mannose + CDP-abequose → CDP + H+ + Undecaprenyl diphosphate galactose-rhamnose-mannose-abequose  (cytosol)